One subsystem of metaCycRxns (SysBioChalmers/RAVEN), a genome-scale metabolic model of an organism or community that the file does not name: 5 reactions.

1. 5-Phospho-D-ribosylamine:glycine ligase (ADP-forming), EC 6.3.4.13
   5-Phosphoribosylamine + ATP + Glycine -> GAR + ADP + H+ + Phosphate

2. glycinamide ribonucleotide transformylase
   GAR + ATP + Formate -> N-Formyl-GAR + ADP + H+ + Phosphate

3. 5'-Phosphoribosylformylglycinamide:L-glutamine amido-ligase, EC 6.3.5.3
   N-Formyl-GAR + ATP + L-Glutamine + H2O -> 5'-Phosphoribosylformylglycinamidine + ADP + L-Glutamate + H+ + Phosphate

4. 2-(Formamido)-N1-(5-phosphoribosyl)acetamidine cyclo-ligase, EC 6.3.3.1
   5'-Phosphoribosylformylglycinamidine + ATP -> AIR + ADP + H+ + Phosphate

5. 5-Phosphoribosylamine:pyrophosphate phosphoribosyltransferase, EC 2.4.2.14
   5-Phosphoribosylamine + L-Glutamate + PPi <-> L-Glutamine + PRPP + H2O

Subsystem: superpathway of 5-aminoimidazole ribonucleotide biosynthesis